# Cardiolipin Biosynthesis CL(i-13:0/i-20:0/a-17:0/a-21:0) (SMP0059561, PW060500)

Organism: Homo sapiens
Category: Disease

## Description
Cardiolipin (CL) is an important component of the inner mitochondrial membrane where it constitutes about 20% of the total lipid composition. It is essential for the optimal function of numerous enzymes that are involved in mitochondrial energy metabolism. (Wikipedia) Cardiolipin biosynthesis occurs mainly in the mitochondria, but there also exists an alternative synthesis route for CDP-diacylglycerol that takes place in the endoplasmic reticulum. This second route may supplement this pathway. All membrane-localized enzymes are coloured dark green in the image. First, dihydroxyacetone phosphate (or glycerone phosphate) from glycolysis is used by the cytosolic enzyme glycerol-3-phosphate dehydrogenase [NAD(+)] to synthesize sn-glycerol 3-phosphate. Second, the mitochondrial outer membrane enzyme glycerol-3-phosphate acyltransferase esterifies an acyl-group to the sn-1 position of sn-glycerol 3-phosphate to form 1-acyl-sn-glycerol 3-phosphate (lysophosphatidic acid or LPA). Third, the enzyme 1-acyl-sn-glycerol-3-phosphate acyltransferase converts LPA into phosphatidic acid (PA or 1,2-diacyl-sn-glycerol 3-phosphate) by esterifying an acyl-group to the sn-2 position of the glycerol backbone. PA is then transferred to the inner mitochondrial membrane to continue cardiolipin synthesis. Fourth, magnesium-dependent phosphatidate cytidylyltransferase catalyzes the conversion of PA into CDP-diacylglycerol. Fifth, CDP-diacylglycerol--glycerol-3-phosphate 3-phosphatidyltransferase synthesizes phosphatidylglycerophosphate (PGP). Sixth, phosphatidylglycerophosphatase and protein-tyrosine phosphatase dephosphorylates PGP to form phosphatidylglycerol (PG). Last, cardiolipin synthase catalyzes the synthesis of cardiolipin by transferring a phosphatidyl group from a second CDP-diacylglycerol to PG. It requires a divalent metal cation cofactor. Newly synthesized cardiolipins undergo remodeling, a process carried out by the enzyme tafazzin. A mutated tafazzin gene disrupts this post-synthetic remodeling and causes Barth syndrome (BTHS), an X-linked human disease (PMID: 16973164). BTHS patients seem to lack acyl specificity and consequently, many potential cardiolipin species can exist (PMID: 16226238).

## Reactions
1. NADH + Dihydroxyacetone phosphate + Hydrogen Ion => NAD + Glycerol 3-phosphate; enzyme: Glycerol-3-phosphate dehydrogenase [NAD(+)], cytoplasmic (GPD1)
2. Isotridecanoyl-CoA + Glycerol 3-phosphate => Coenzyme A + LPA(i-13:0/0:0); enzyme: Glycerol-3-phosphate acyltransferase 1, mitochondrial (GPAM)
3. LPA(i-13:0/0:0) + Isoeicosanoyl-CoA => Coenzyme A + PA(i-13:0/i-20:0); enzyme: 1-acyl-sn-glycerol-3-phosphate acyltransferase epsilon (AGPAT5)
4. Cytidine triphosphate + PA(i-13:0/i-20:0) => CDP-DG(i-13:0/i-20:0) + Pyrophosphate; enzyme: Phosphatidate cytidylyltransferase 2 (CDS2); EC 2.7.7.41
5. CDP-DG(i-13:0/i-20:0) + Glycerol 3-phosphate => Cytidine monophosphate + PGP(i-13:0/i-20:0); enzyme: CDP-diacylglycerol--glycerol-3-phosphate 3-phosphatidyltransferase, mitochondrial (PGS1); EC 2.7.8.5
6. Water + PGP(i-13:0/i-20:0) => PG(i-13:0/i-20:0) + Phosphate; enzyme: Phosphatidylglycerophosphatase and protein-tyrosine phosphatase 1 (PTPMT1)
7. PG(i-13:0/i-20:0) + CDP-DG(a-17:0/a-21:0) => Cytidine monophosphate + CL(i-13:0/i-20:0/a-17:0/a-21:0); enzyme: Cardiolipin synthase (CRLS1)

## Linked pathways
Glycolysis via Dihydroxyacetone phosphate

## Proteins
Phosphatidate cytidylyltransferase 2 (CDS2, O95674); Cardiolipin synthase (CRLS1, Q9UJA2); CDP-diacylglycerol--glycerol-3-phosphate 3-phosphatidyltransferase, mitochondrial (PGS1, Q32NB8); Glycerol-3-phosphate acyltransferase 1, mitochondrial (GPAM, Q9HCL2); Glycerol-3-phosphate dehydrogenase [NAD(+)], cytoplasmic (GPD1, P21695); Phosphatidylglycerophosphatase and protein-tyrosine phosphatase 1 (PTPMT1, Q8WUK0); 1-acyl-sn-glycerol-3-phosphate acyltransferase epsilon (AGPAT5, Q9NUQ2)

## Metabolites
CDP-DG(a-17:0/a-21:0); CDP-DG(i-13:0/i-20:0); CL(i-13:0/i-20:0/a-17:0/a-21:0); Coenzyme A; Cytidine monophosphate; Cytidine triphosphate; Dihydroxyacetone phosphate; Glycerol 3-phosphate; Hydrogen Ion; Isoeicosanoyl-CoA; Isotridecanoyl-CoA; LPA(i-13:0/0:0); NAD; NADH; PA(i-13:0/i-20:0); PG(i-13:0/i-20:0); PGP(i-13:0/i-20:0); Phosphate; Pyrophosphate; Water

## References
PMID 16678169, PMID 21173190, PMID 22409430, PMID 18238778, PMID 16460752, PMID 24549054, PMID 7772607, PMID 14702039, PMID 17974005